Path2Models BMID000000142646: Chloroalkane and chloroalkene degradation
Organism: Rivularia sp. PCC 7116
3 reactions and 4 genes.
The model assigns no subsystems; reactions are grouped by the KEGG pathway of their KEGG reaction, so a group may be only a fragment of its pathway. Arrows are two-way because the pipeline did not curate directions.

1. reduced ferredoxin:acetylene oxidoreductase (ATP-hydrolysing) (MNXR10316_i), EC 1.18.6.1
   2 H(+) + reduced ferredoxin + H2O + ATP + acetylene <=> oxidized ferredoxin + ADP + phosphate + ethene  (intracellular)
   Genes: Riv7116_6212 or Riv7116_6279 or Riv7116_6355
   KEGG R05496

2. trans-3-Chloro-2-propene-1-ol:NAD+ oxidoreductase (MNXR15972_i), EC 1.1.1.1
   H(+) + NADH(2-) + trans-3-Chloroallyl aldehyde <=> 3-chloroprop-2-en-1-ol + NAD(+)  (intracellular)
   Genes: Riv7116_2024
   KEGG R05233

3. cis-3-chloro-2-propene-1-ol:NAD+ oxidoreductase (MNXR15973_i), EC 1.1.1.1
   H(+) + NADH(2-) + cis-3-Chloroallyl aldehyde <=> cis-3-chloroprop-2-en-1-ol + NAD(+)  (intracellular)
   Genes: Riv7116_2024
   KEGG R05234

Genes: Riv7116_6212, Riv7116_6279, Riv7116_6355, Riv7116_2024